Pathway: Ascorbate and aldarate metabolism - Streptococcus pneumoniae SPNA45 (serotype 3)
KEGG pathway snu00053
Organism: Streptococcus pneumoniae SPNA45 (serotype 3) (Prokaryotes > Bacteria > Bacilli > Streptococcus)
Projected from a reference pathway through KEGG orthologs, so not all of it need apply to this organism.
Class: Metabolism > Carbohydrate metabolism

Ascorbate degradation, ascorbate => D-xylulose-5P (module M00550, complete in this genome)
Step 1: Ascorbate => L-Ascorbate 6-phosphate. Protein N(pi)-phospho-L-histidine + Ascorbate <=> Protein histidine + L-Ascorbate 6-phosphate (R07671, EC 2.7.1.194). Catalysed by ascorbate PTS system EIIA or EIIAB component: SPNA45_00185; ascorbate PTS system EIIB component: SPNA45_00078, SPNA45_00184; ascorbate PTS system EIIC component: SPNA45_00079, SPNA45_00183.
Step 2: L-Ascorbate 6-phosphate => 3-Dehydro-L-gulonate 6-phosphate. L-Ascorbate 6-phosphate + H2O <=> 3-Dehydro-L-gulonate 6-phosphate (R07677, EC 3.1.1.-). Catalysed by L-ascorbate 6-phosphate lactonase: SPNA45_00190.
Step 3: 3-Dehydro-L-gulonate 6-phosphate => L-Xylulose 5-phosphate. 3-Dehydro-L-gulonate 6-phosphate + H+ <=> L-Xylulose 5-phosphate + CO2 (R07125, EC 4.1.1.85). Catalysed by 3-dehydro-L-gulonate-6-phosphate decarboxylase: SPNA45_00186.
Step 4: L-Xylulose 5-phosphate => L-Ribulose 5-phosphate. L-Ribulose 5-phosphate <=> L-Xylulose 5-phosphate (R03244, EC 5.1.3.22). Catalysed by L-ribulose-5-phosphate 3-epimerase: SPNA45_00187.
Step 5: L-Ribulose 5-phosphate <=> D-Xylulose 5-phosphate (R05850, EC 5.1.3.4). Catalysed by L-ribulose-5-phosphate 4-epimerase: SPNA45_00188.

Further reactions
- UDP-glucose => UDP-glucuronate. UDP-glucose + H2O + 2 NAD+ <=> UDP-glucuronate + 2 NADH + 2 H+ (R00286, EC 1.1.1.22). Catalysed by UDPglucose 6-dehydrogenase: ugd (SPNA45_01890), SPNA45_01687.

Compounds on the reference map, across all species
Pyruvate; 2-Oxoglutarate; UDP-glucose; Ascorbate; GDP-mannose; myo-Inositol; UDP-glucuronate; D-Glucuronate; D-Xylulose 5-phosphate; L-Arabinose; D-Galacturonate; 2,5-Dioxopentanoate; L-Arabinonate; 3-Dehydro-L-gulonate; 5-Dehydro-4-deoxy-D-glucarate; 2-Dehydro-3-deoxy-L-arabinonate; L-Gulonate; D-Glucarate; D-Galactarate; L-Gulono-1,4-lactone; Monodehydroascorbate; L-Ribulose 5-phosphate; L-Arabinono-1,4-lactone; L-Galactono-1,4-lactone; 2-Hydroxy-3-oxopropanoate; Threonate; L-Galactose; GDP-L-galactose; D-Glucuronolactone; 3-Dehydro-L-threonate; L-xylo-Hexulonolactone; L-Xylulose 5-phosphate; 2-Dehydro-3-deoxy-D-xylonate; 2-Dehydro-3-deoxy-D-glucarate; (4R,5S)-4,5,6-Trihydroxy-2,3-dioxohexanoate; D-Glucuronate 1-phosphate; 5-Hydroxy-2,4-dioxopentanoate; L-Xylonate; L-Lyxonate; Dehydroascorbate; 3-Dehydro-L-gulonate 6-phosphate; L-Gulose; L-Gulose 1-phosphate; GDP-L-gulose; beta-L-Galactose 1-phosphate; L-Galactonate; L-Ascorbate 6-phosphate

Modules complete in this genome
- Ascorbate degradation, ascorbate => D-xylulose-5P (M00550)
